Transport [c, vm] in Saccharomyces cerevisiae S288C
Subsystem of The Consensus Genome-Scale Metabolic Model of Yeast (hongzhonglu/digital_cell_course), a genome-scale metabolic model of Saccharomyces cerevisiae S288C. It holds 13 reactions.

1. H2O transport, cytoplasm-vacuolar membrane
   H2O [cytoplasm] <-> H2O [vacuolar membrane]
   MetaNetX MNXR98641

2. H+ transport, cytoplasm-vacuolar membrane
   H+ [cytoplasm] <-> H+ [vacuolar membrane]
   MetaNetX MNXR100765

3. ATP transport, cytoplasm-vacuolar membrane
   ATP [cytoplasm] <-> ATP [vacuolar membrane]
   MetaNetX MNXR96140

4. ADP transport, cytoplasm-vacuolar membrane
   ADP [cytoplasm] <-> ADP [vacuolar membrane]
   MetaNetX MNXR95484

5. carbon dioxide transport, cytoplasm-vacuolar membrane
   carbon dioxide [cytoplasm] <-> carbon dioxide [vacuolar membrane]
   MetaNetX MNXR96810

6. 1-phosphatidyl-1D-myo-inositol 3,5-bisphosphate (1-16:0, 2-16:1) transport, vacuolar membrane-cytoplasm
   1-phosphatidyl-1D-myo-inositol 3,5-bisphosphate (1-16:0, 2-16:1) [vacuolar membrane] <-> 1-phosphatidyl-1D-myo-inositol 3,5-bisphosphate (1-16:0, 2-16:1) [cytoplasm]

7. 1-phosphatidyl-1D-myo-inositol 3,5-bisphosphate (1-16:1, 2-16:1) transport, vacuolar membrane-cytoplasm
   1-phosphatidyl-1D-myo-inositol 3,5-bisphosphate (1-16:1, 2-16:1) [vacuolar membrane] <-> 1-phosphatidyl-1D-myo-inositol 3,5-bisphosphate (1-16:1, 2-16:1) [cytoplasm]

8. 1-phosphatidyl-1D-myo-inositol 3,5-bisphosphate (1-18:0, 2-16:1) transport, vacuolar membrane-cytoplasm
   1-phosphatidyl-1D-myo-inositol 3,5-bisphosphate (1-18:0, 2-16:1) [vacuolar membrane] <-> 1-phosphatidyl-1D-myo-inositol 3,5-bisphosphate (1-18:0, 2-16:1) [cytoplasm]

9. 1-phosphatidyl-1D-myo-inositol 3,5-bisphosphate (1-18:1, 2-16:1) transport, vacuolar membrane-cytoplasm
   1-phosphatidyl-1D-myo-inositol 3,5-bisphosphate (1-18:1, 2-16:1) [vacuolar membrane] <-> 1-phosphatidyl-1D-myo-inositol 3,5-bisphosphate (1-18:1, 2-16:1) [cytoplasm]

10. 1-phosphatidyl-1D-myo-inositol 3,5-bisphosphate (1-16:0, 2-18:1) transport, vacuolar membrane-cytoplasm
   1-phosphatidyl-1D-myo-inositol 3,5-bisphosphate (1-16:0, 2-18:1) [vacuolar membrane] <-> 1-phosphatidyl-1D-myo-inositol 3,5-bisphosphate (1-16:0, 2-18:1) [cytoplasm]

11. 1-phosphatidyl-1D-myo-inositol 3,5-bisphosphate (1-16:1, 2-18:1) transport, vacuolar membrane-cytoplasm
   1-phosphatidyl-1D-myo-inositol 3,5-bisphosphate (1-16:1, 2-18:1) [vacuolar membrane] <-> 1-phosphatidyl-1D-myo-inositol 3,5-bisphosphate (1-16:1, 2-18:1) [cytoplasm]

12. 1-phosphatidyl-1D-myo-inositol 3,5-bisphosphate (1-18:0, 2-18:1) transport, vacuolar membrane-cytoplasm
   1-phosphatidyl-1D-myo-inositol 3,5-bisphosphate (1-18:0, 2-18:1) [vacuolar membrane] <-> 1-phosphatidyl-1D-myo-inositol 3,5-bisphosphate (1-18:0, 2-18:1) [cytoplasm]

13. 1-phosphatidyl-1D-myo-inositol 3,5-bisphosphate (1-18:1, 2-18:1) transport, vacuolar membrane-cytoplasm
   1-phosphatidyl-1D-myo-inositol 3,5-bisphosphate (1-18:1, 2-18:1) [vacuolar membrane] <-> 1-phosphatidyl-1D-myo-inositol 3,5-bisphosphate (1-18:1, 2-18:1) [cytoplasm]